Lipoic acid metabolism - Pseudomonas putida ND6
KEGG pathway ppi00785
Organism: Pseudomonas putida ND6 (Prokaryotes > Bacteria > other Gammaproteobacteria > Pseudomonas)
Genes are placed on KEGG's reference pathway by orthology. The organism may not use every step.
Class: Metabolism > Metabolism of cofactors and vitamins

[Pyruvate oxidation, pyruvate => acetyl-CoA (module M00307, complete in this genome)]
(1) Pyruvate + Thiamin diphosphate => 2-(alpha-Hydroxyethyl)thiamine diphosphate. Pyruvate + Thiamin diphosphate <=> 2-(alpha-Hydroxyethyl)thiamine diphosphate + CO2 (R00014, EC 1.2.4.1). Catalysed by pyruvate dehydrogenase E1 component: YSA_05695.
(2) 2-(alpha-Hydroxyethyl)thiamine diphosphate + Enzyme N6-(lipoyl)lysine <=> [Dihydrolipoyllysine-residue acetyltransferase] S-acetyldihydrolipoyllysine + Thiamin diphosphate (R03270, EC 1.2.4.1). Catalysed by pyruvate dehydrogenase E1 component: YSA_05695.
(3) [Dihydrolipoyllysine-residue acetyltransferase] S-acetyldihydrolipoyllysine => Acetyl-CoA + Enzyme N6-(dihydrolipoyl)lysine. Acetyl-CoA + Enzyme N6-(dihydrolipoyl)lysine <=> CoA + [Dihydrolipoyllysine-residue acetyltransferase] S-acetyldihydrolipoyllysine (R02569, EC 2.3.1.12). Catalysed by pyruvate dehydrogenase E2 component (dihydrolipoyllysine-residue acetyltransferase): YSA_05692, YSA_06135.
- Alternative to steps 1-3: Pyruvate => Acetyl-CoA. Pyruvate + CoA + NAD+ <=> Acetyl-CoA + CO2 + NADH + H+ (R00209, EC 1.2.1.104). Catalysed by pyruvate dehydrogenase E1 component: YSA_05695; dihydrolipoyl dehydrogenase: YSA_04970, YSA_07988, YSA_08443; pyruvate dehydrogenase E2 component (dihydrolipoyllysine-residue acetyltransferase): YSA_05692, YSA_06135.
(4) Enzyme N6-(dihydrolipoyl)lysine <=> Enzyme N6-(lipoyl)lysine. Enzyme N6-(dihydrolipoyl)lysine + NAD+ <=> Enzyme N6-(lipoyl)lysine + NADH + H+ (R07618, EC 1.8.1.4). Catalysed by dihydrolipoyl dehydrogenase: YSA_04970, YSA_07988, YSA_08443.

[Lipoic acid biosynthesis, plants and bacteria, octanoyl-ACP => dihydrolipoyl-E2/H (module M00881, complete in this genome)]
(1) Octanoyl-[acp] => [Lipoyl-carrier protein E2]-N6-octanoyl-L-lysine. Octanoyl-[acp] + Lipoyl-carrier protein E2 <=> [Lipoyl-carrier protein E2]-N6-octanoyl-L-lysine + Acyl-carrier protein (R12427, EC 2.3.1.181). Catalysed by lipoyl(octanoyl) transferase: YSA_03712.
(2) [Lipoyl-carrier protein E2]-N6-octanoyl-L-lysine => Enzyme N6-(dihydrolipoyl)lysine. [Lipoyl-carrier protein E2]-N6-octanoyl-L-lysine + [Fe-S] cluster scaffold protein carrying a [4Fe-4S]2+ cluster + 2 S-Adenosyl-L-methionine + 2 Reduced [2Fe-2S] ferredoxin + 8 H+ <=> Enzyme N6-(dihydrolipoyl)lysine + [Fe-S] cluster scaffold protein + 2 Hydrogen sulfide + 4 Fe2+ + 2 L-Methionine + 2 5'-Deoxyadenosine + 2 Oxidized [2Fe-2S] ferredoxin (R12423, EC 2.8.1.8). Catalysed by lipoyl synthase: YSA_03710.
(3) From the substrate of step 1: Octanoyl-[acp] => [Glycine cleavage system H]-N6-octanoyl-L-lysine. Octanoyl-[acp] + Glycine cleavage system H <=> [Glycine cleavage system H]-N6-octanoyl-L-lysine + Acyl-carrier protein (R12428, EC 2.3.1.181). Catalysed by lipoyl(octanoyl) transferase: YSA_03712.
(4) [Glycine cleavage system H]-N6-octanoyl-L-lysine => Dihydrolipoylprotein. [Glycine cleavage system H]-N6-octanoyl-L-lysine + [Fe-S] cluster scaffold protein carrying a [4Fe-4S]2+ cluster + 2 S-Adenosyl-L-methionine + 2 Reduced [2Fe-2S] ferredoxin + 8 H+ <=> Dihydrolipoylprotein + [Fe-S] cluster scaffold protein + 2 Hydrogen sulfide + 4 Fe2+ + 2 L-Methionine + 2 5'-Deoxyadenosine + 2 Oxidized [2Fe-2S] ferredoxin (R12424, EC 2.8.1.8). Catalysed by lipoyl synthase: YSA_03710.

[Glycine cleavage system (module M00621, complete in this genome)]
(1) Glycine + Lipoylprotein <=> [Protein]-S8-aminomethyldihydrolipoyllysine + CO2 (R03425, EC 1.4.4.2). Catalysed by glycine cleavage system P protein (glycine dehydrogenase): YSA_04514, YSA_07060.
(2) [Protein]-S8-aminomethyldihydrolipoyllysine + Tetrahydrofolate <=> Dihydrolipoylprotein + 5,10-Methylenetetrahydrofolate + Ammonia (R04125, EC 2.1.2.10). Catalysed by glycine cleavage system T protein (aminomethyltransferase): YSA_04518, YSA_07056.
(3) Dihydrolipoylprotein <=> Lipoylprotein. Dihydrolipoylprotein + NAD+ <=> Lipoylprotein + NADH + H+ (R03815, EC 1.8.1.4). Catalysed by dihydrolipoyl dehydrogenase: YSA_04970, YSA_07988, YSA_08443.
(4) From the substrate of step 2: Glycine + Tetrahydrofolate => Ammonia + 5,10-Methylenetetrahydrofolate. Glycine + Tetrahydrofolate + NAD+ <=> 5,10-Methylenetetrahydrofolate + Ammonia + CO2 + NADH + H+ (R01221, EC 1.4.1.27). Catalysed by glycine cleavage system P protein (glycine dehydrogenase): YSA_04514, YSA_07060; dihydrolipoyl dehydrogenase: YSA_04970, YSA_07988, YSA_08443; glycine cleavage system T protein (aminomethyltransferase): YSA_04518, YSA_07056; glycine cleavage system H protein: YSA_04516, YSA_07061.

[Further reactions]
- Links Enzyme N6-(dihydrolipoyl)lysine + 2-Methylpropanoyl-CoA and [Dihydrolipoyllysine-residue (2-methylpropanoyl)transferase] S-(2-methylpropanoyl)dihydrolipoyllysine. 2-Methylpropanoyl-CoA + Enzyme N6-(dihydrolipoyl)lysine <=> CoA + [Dihydrolipoyllysine-residue (2-methylpropanoyl)transferase] S-(2-methylpropanoyl)dihydrolipoyllysine (R02662, EC 2.3.1.168). Catalysed by 2-oxoisovalerate dehydrogenase E2 component (dihydrolipoyl transacylase): YSA_07990.
- Links Enzyme N6-(dihydrolipoyl)lysine + (S)-2-Methylbutanoyl-CoA and [Dihydrolipoyllysine-residue (2-methylpropanoyl)transferase] S-(2-methylbutanoyl)dihydrolipoyllysine. (S)-2-Methylbutanoyl-CoA + Enzyme N6-(dihydrolipoyl)lysine <=> CoA + [Dihydrolipoyllysine-residue (2-methylpropanoyl)transferase] S-(2-methylbutanoyl)dihydrolipoyllysine (R03174, EC 2.3.1.168). Catalysed by 2-oxoisovalerate dehydrogenase E2 component (dihydrolipoyl transacylase): YSA_07990.
- Links Enzyme N6-(dihydrolipoyl)lysine + 3-Methylbutanoyl-CoA and [Dihydrolipoyllysine-residue (2-methylpropanoyl)transferase] S-(3-methylbutanoyl)dihydrolipoyllysine. 3-Methylbutanoyl-CoA + Enzyme N6-(dihydrolipoyl)lysine <=> CoA + [Dihydrolipoyllysine-residue (2-methylpropanoyl)transferase] S-(3-methylbutanoyl)dihydrolipoyllysine (R04097, EC 2.3.1.168). Catalysed by 2-oxoisovalerate dehydrogenase E2 component (dihydrolipoyl transacylase): YSA_07990.
- 2-Oxoglutarate + Thiamin diphosphate => 3-Carboxy-1-hydroxypropyl-ThPP. 2-Oxoglutarate + Thiamin diphosphate <=> 3-Carboxy-1-hydroxypropyl-ThPP + CO2 (R00621, EC 1.2.4.2). Catalysed by 2-oxoglutarate dehydrogenase E1 component: YSA_08441.
- 3-Carboxy-1-hydroxypropyl-ThPP + Enzyme N6-(lipoyl)lysine <=> [Dihydrolipoyllysine-residue succinyltransferase] S-succinyldihydrolipoyllysine + Thiamin diphosphate (R03316, EC 1.2.4.2). Catalysed by 2-oxoglutarate dehydrogenase E1 component: YSA_08441.
- Links Thiamin diphosphate + 3-Methyl-2-oxobutanoic acid and 2-Methyl-1-hydroxypropyl-ThPP. 3-Methyl-2-oxobutanoic acid + Thiamin diphosphate <=> 2-Methyl-1-hydroxypropyl-ThPP + CO2 (R07599, EC 1.2.4.4). Catalysed by 2-oxoisovalerate dehydrogenase E1 component subunit alpha: YSA_07994; 2-oxoisovalerate dehydrogenase E1 component subunit beta: YSA_07992.
- Links 2-Methyl-1-hydroxypropyl-ThPP + Enzyme N6-(lipoyl)lysine and Thiamin diphosphate + [Dihydrolipoyllysine-residue (2-methylpropanoyl)transferase] S-(2-methylpropanoyl)dihydrolipoyllysine. 2-Methyl-1-hydroxypropyl-ThPP + Enzyme N6-(lipoyl)lysine <=> [Dihydrolipoyllysine-residue (2-methylpropanoyl)transferase] S-(2-methylpropanoyl)dihydrolipoyllysine + Thiamin diphosphate (R07600, EC 1.2.4.4). Catalysed by 2-oxoisovalerate dehydrogenase E1 component subunit alpha: YSA_07994; 2-oxoisovalerate dehydrogenase E1 component subunit beta: YSA_07992.
- Links Thiamin diphosphate + 4-Methyl-2-oxopentanoate and 3-Methyl-1-hydroxybutyl-ThPP. 4-Methyl-2-oxopentanoate + Thiamin diphosphate <=> 3-Methyl-1-hydroxybutyl-ThPP + CO2 (R07601, EC 1.2.4.4). Catalysed by 2-oxoisovalerate dehydrogenase E1 component subunit alpha: YSA_07994; 2-oxoisovalerate dehydrogenase E1 component subunit beta: YSA_07992.
- Links 3-Methyl-1-hydroxybutyl-ThPP + Enzyme N6-(lipoyl)lysine and Thiamin diphosphate + [Dihydrolipoyllysine-residue (2-methylpropanoyl)transferase] S-(3-methylbutanoyl)dihydrolipoyllysine. 3-Methyl-1-hydroxybutyl-ThPP + Enzyme N6-(lipoyl)lysine <=> [Dihydrolipoyllysine-residue (2-methylpropanoyl)transferase] S-(3-methylbutanoyl)dihydrolipoyllysine + Thiamin diphosphate (R07602, EC 1.2.4.4). Catalysed by 2-oxoisovalerate dehydrogenase E1 component subunit alpha: YSA_07994; 2-oxoisovalerate dehydrogenase E1 component subunit beta: YSA_07992.
- Links Thiamin diphosphate + (S)-3-Methyl-2-oxopentanoic acid and 2-Methyl-1-hydroxybutyl-ThPP. (S)-3-Methyl-2-oxopentanoic acid + Thiamin diphosphate <=> 2-Methyl-1-hydroxybutyl-ThPP + CO2 (R07603, EC 1.2.4.4). Catalysed by 2-oxoisovalerate dehydrogenase E1 component subunit alpha: YSA_07994; 2-oxoisovalerate dehydrogenase E1 component subunit beta: YSA_07992.
- Links 2-Methyl-1-hydroxybutyl-ThPP + Enzyme N6-(lipoyl)lysine and Thiamin diphosphate + [Dihydrolipoyllysine-residue (2-methylpropanoyl)transferase] S-(2-methylbutanoyl)dihydrolipoyllysine. 2-Methyl-1-hydroxybutyl-ThPP + Enzyme N6-(lipoyl)lysine <=> [Dihydrolipoyllysine-residue (2-methylpropanoyl)transferase] S-(2-methylbutanoyl)dihydrolipoyllysine + Thiamin diphosphate (R07604, EC 1.2.4.4). Catalysed by 2-oxoisovalerate dehydrogenase E1 component subunit alpha: YSA_07994; 2-oxoisovalerate dehydrogenase E1 component subunit beta: YSA_07992.
- [Dihydrolipoyllysine-residue succinyltransferase] S-glutaryldihydrolipoyllysine => Enzyme N6-(dihydrolipoyl)lysine + Glutaryl-CoA. Glutaryl-CoA + Enzyme N6-(dihydrolipoyl)lysine <=> CoA + [Dihydrolipoyllysine-residue succinyltransferase] S-glutaryldihydrolipoyllysine (R02571, EC 2.3.1.61). Catalysed by 2-oxoglutarate dehydrogenase E2 component (dihydrolipoamide succinyltransferase): YSA_08442.
- [Dihydrolipoyllysine-residue succinyltransferase] S-succinyldihydrolipoyllysine => Succinyl-CoA + Enzyme N6-(dihydrolipoyl)lysine. Succinyl-CoA + Enzyme N6-(dihydrolipoyl)lysine <=> CoA + [Dihydrolipoyllysine-residue succinyltransferase] S-succinyldihydrolipoyllysine (R02570, EC 2.3.1.61). Catalysed by 2-oxoglutarate dehydrogenase E2 component (dihydrolipoamide succinyltransferase): YSA_08442.

[Modules complete in this genome]
- Glycine cleavage system (M00621)
- Pyruvate oxidation, pyruvate => acetyl-CoA (M00307)
- Lipoic acid biosynthesis, plants and bacteria, octanoyl-ACP => dihydrolipoyl-E2/H (M00881)
